One subsystem of Gut microbiome atlas model msp_0072, a genome-scale metabolic model of Roseburia inulinivorans (metagenomic species pangenome msp_0072): 3 reactions.
The model file names no subsystems; reactions are grouped by the subsystem or pathway that their identifiers have in BiGG, VMH, KEGG or MetaCyc, so a group may be only a fragment of its pathway.

1. rxn07804, EC 1.-.-.-
   2 NADPH + 2 H+ + Trinitrotoluene → H2O + 2 NADP + 4-Hydroxylamino-2,6-dinitrotoluene  (cytosol)

2. rxn07807, EC 1.-.-.-
   2 NADH + 2 H+ + Trinitrotoluene → H2O + 2 NAD + 4-Hydroxylamino-2,6-dinitrotoluene  (cytosol)

3. rxn07832, EC 1.-.-.-
   2 NADH + 2 H+ + Trinitrotoluene ⇌ H2O + 2 NAD + 2-Hydroxylamino-4,6-dinitrotoluene  (cytosol)

Subsystem: Nitrotoluene degradation